AGORA 1.03 Neisseria macacae ATCC 33926: Aminosugar metabolism
Organism: Neisseria macacae ATCC 33926
4 reactions and 5 genes.

- D-Fructose 6-phosphate + L-glutamine => D-Glucosamine 6-phosphate + L-glutamate(1-) in the cytosol. Glutamine-Fructose-6-Phosphate Transaminase (EC 2.6.1.16), encoded by g.28897.CDS.2472.
- N-Acetyl-D-glucosamine 1-phosphate + H+ + UTP => Diphosphate + UDP-N-acetyl-alpha-D-glucosamine(2-) in the cytosol. UDP-N-Acetylglucosamine Diphosphorylase (EC 2.7.7.23), encoded by g.28897.CDS.2566 and g.28897.CDS.2566.
- (R)-3-Hydroxytetradecanoyl-[acyl-carrier protein] + UDP-N-acetyl-alpha-D-glucosamine(2-) <=> acyl carrier protein + UDP-3-O-(3-hydroxytetradecanoyl)-N-acetylglucosamine in the cytosol. UDP-N-acetylglucosamine acyltransferase (EC 2.3.1.129), encoded by g.28897.CDS.2618 or g.28897.CDS.2392.
- Phosphoenolpyruvate + UDP-N-acetyl-alpha-D-glucosamine(2-) <=> phosphate + UDP-N-acetyl-3-O-(1-carboxyvinyl)-D-glucosamine in the cytosol. UDP-N-acetylglucosamine 1-carboxyvinyltransferase (EC 2.5.1.7), encoded by g.28897.CDS.2553.